One subsystem of model_modified (SysBioChalmers/EnzymeConstrained_humanModels), a genome-scale metabolic model of Homo sapiens: 382 reactions and 59 genes (part 2 of 2).

reaction | equation | compartment | EC | gene rule | PMID
Transport into the Mitochondria (Carnitine) | (6Z,9Z)-octadecadienoylcarnitine [cytosol] ⇌ (6Z,9Z)-octadecadienoylcarnitine [mitochondria] | several | 4.4.1.5 | SLC25A20 | -
Transport into the Mitochondria (Carnitine) | linoleic-carnitine [cytosol] ⇌ linoleic-carnitine [mitochondria] | several | - | SLC25A20 | -
Carnitine O-Palmitoyltransferase | L-carnitine + linolenoyl-CoA ⇌ CoA + Alpha-Linolenyl Carnitine | cytosol | 2.3.1.21 | CPT1A or CPT1C or CPT1B | -
Transport into the Mitochondria (Carnitine) | Alpha-Linolenyl Carnitine [cytosol] ⇌ Alpha-Linolenyl Carnitine [mitochondria] | several | - | SLC25A20 | -
Transport into the Mitochondria (Carnitine) | gamma-linolenoylcarnitine [cytosol] ⇌ gamma-linolenoylcarnitine [mitochondria] | several | - | SLC25A20 | -
Transport into the Mitochondria from Cytosol (Carnitine) | O-propanoylcarnitine [cytosol] ⇌ O-propanoylcarnitine [mitochondria] | several | - | SLC25A20 | 7654220
Peroxisomal Lumped Long Chain Fatty Acid Oxidation | 3 CoA + 3 H2O + 3 NAD+ + 2 O2 + Pristanoyl Coenzyme A → acetyl-CoA + 3 H+ + 2 H2O2 + 3 NADH + 2 propanoyl-CoA + 4,8 Dimethylnonanoyl Coenzyme A | peroxisome | 3.1.4.17 | ACAA1 and ACOX3 and EHHADH and HSD17B4 | 11591435, 12814641, 15599942, 1679347, 7487879, 8188243
Carnitine Dimethyl Nonanoyl Transferase, Revsible, Peroxisomal | L-carnitine + 4,8 Dimethylnonanoyl Coenzyme A ⇌ CoA + 4,8-dimethylnonanoylcarnitine | peroxisome | 2.3.1.7 | CROT or CRAT | 15464416, 7829107
Pentadecanoate Transport into the Mitochondria | pentadecanoylcarnitine [cytosol] ⇌ pentadecanoylcarnitine [mitochondria] | several | 4.2.1.17 | SLC25A20 | 14598172
Peroxisomal Acyl Coenzyme A Thioesterase | H2O + Pristanoyl Coenzyme A → CoA + H+ + pristanic acid | peroxisome | - | ACOT2 | 10944470
Long-Chain-Fatty-Acid- Coenzyme A Ligase | ATP + CoA + pristanic acid ⇌ (2S)-pristanoyl-CoA + AMP + PPi | peroxisome | 6.2.1.3 | ACSL4 or ACSL3 or ACSL1 | 11060359, 11356164
Peroxisomal Acyl Coenzyme A Thioesterase | H2O + phytanoyl-CoA → CoA + H+ + Phytanate | peroxisome | - | ACOT2 | 10944470
Carnitine Fatty-Acyl Transferase | L-carnitine + R Total 2 Coenzyme A ⇌ CoA + R Total 2 Carnitine | cytosol | 2.3.1.21 | CPT1A or CPT1C or CPT1B | 1988962
R Group Transport into the Mitochondria | R Total 2 Carnitine [cytosol] ⇌ R Total 2 Carnitine [mitochondria] | several | 1.7.14.1 | SLC25A20 | 14598172
Carnitine Fatty-Acyl Transferase | L-carnitine + R Total 3 Coenzyme A ⇌ CoA + R Total 3 Carnitine | cytosol | 2.3.1.21 | CPT1A or CPT1C or CPT1B | 1988962
R Group Transport into the Mitochondria | R Total 3 Carnitine [cytosol] ⇌ R Total 3 Carnitine [mitochondria] | several | 5.3.1.6 | SLC25A20 | 14598172
Carnitine Fatty-Acyl Transferase | L-carnitine + R Total Coenzyme A ⇌ CoA + R Total Carnitine | cytosol | 2.3.1.21 | CPT1A or CPT1C or CPT1B | 1988962
R Group Transport into the Mitochondria | R Total Carnitine [cytosol] ⇌ R Total Carnitine [mitochondria] | several | - | SLC25A20 | 14598172
Transport into the Mitochondria (Carnitine) | (6Z,9Z,12Z,15Z)-octadecatetraenoylcarnitine [cytosol] ⇌ (6Z,9Z,12Z,15Z)-octadecatetraenoylcarnitine [mitochondria] | several | 2.4.99.7 | SLC25A20 | -
Transport into the Mitochondria (Carnitine) | (9Z,12Z,15Z,18Z,21Z)-tetracosapentaenoylcarnitine [cytosol] ⇌ (9Z,12Z,15Z,18Z,21Z)-tetracosapentaenoylcarnitine [mitochondria] | several | - | SLC25A20 | -
Transport into the Mitochondria (Carnitine) | (6Z,9Z,12Z,15Z,18Z)-tetracosapentaenoylcarnitine [cytosol] ⇌ (6Z,9Z,12Z,15Z,18Z)-tetracosapentaenoylcarnitine [mitochondria] | several | 3.6.1.15 | SLC25A20 | -
Transport into the Mitochondria (Carnitine) | (9Z,12Z,15Z,18Z)-tetracosatetraenoylcarnitine [cytosol] ⇌ (9Z,12Z,15Z,18Z)-tetracosatetraenoylcarnitine [mitochondria] | several | - | SLC25A20 | -
Transport into the Mitochondria (Carnitine) | (5Z,8Z,11Z,14Z,17Z)-eicosapentaenoylcarnitine [cytosol] ⇌ (5Z,8Z,11Z,14Z,17Z)-eicosapentaenoylcarnitine [mitochondria] | several | 1.11.1.7 | SLC25A20 | -
Palmitoyl Coenzyme A:L-Carnitine O-Palmitoyltransferase | L-carnitine + linoleoyl-CoA → CoA + linoleic-carnitine | peroxisome | 2.3.1.21 | CPT1A and CPT2 | 1735445, 1988962, 2355017, 6361812, 7892212
Long-Chain-Fatty-Acid---Coa Ligase | ATP + CoA + palmitolate → AMP + PPi + (2E)-hexadecenoyl-CoA | endoplasmic reticulum | 6.2.1.3 | ACSL4 or ACSL3 or ACSL1 | 8584017
Long-Chain-Fatty-Acid---Coa Ligase | ATP + CoA + palmitolate → AMP + PPi + (2E)-hexadecenoyl-CoA | cytosol | 6.2.1.3 | ACSL4 or ACSL3 or ACSL1 | 8584017
Carnitine O-Palmitoyltransferase | L-carnitine + (2E)-hexadecenoyl-CoA ⇌ CoA + hexadecenoylcarnitine(9) | cytosol | 2.3.1.21 | CPT1A or CPT1C or CPT1B | -
C161 Transport into the Mitochondria | hexadecenoylcarnitine(9) [cytosol] ⇌ hexadecenoylcarnitine(9) [mitochondria] | several | 2.3.1.21 | SLC25A20 | -
Long-Chain-Fatty-Acid---Coa Ligase | ATP + CoA + 8 H+ + stearidonic acid → AMP + PPi + stearoyl-CoA | endoplasmic reticulum | 6.2.1.3 | ACSL4 or ACSL3 or ACSL1 | 8584017
Long-Chain-Fatty-Acid---Coa Ligase | ATP + CoA + linolenate → AMP + gamma-linolenoyl-CoA + PPi | endoplasmic reticulum | 6.2.1.3 | ACSL4 or ACSL3 or ACSL1 | 8584017
Long-Chain-Acyl Coenzyme A Dehydrogenase | 3-oxooleoyl-CoA + CoA → acetyl-CoA + palmitoleoyl-CoA | mitochondria | 2.3.1.86 | (HADHB and ACAA2) or (ACAA1 and HADHB) | -
RE1516X | FAD + linoleoyl-CoA ⇌ FADH2 + trans,cis,cis-2,9,12-octadecatrienoyl-CoA | peroxisome | 1.3.99.13 | ACOX3 or ACOX1 | 10407780, 11356167, 8973539
RE1517X | cis,cis-palmito-7,10-dienoyl-CoA + FAD ⇌ FADH2 + trans,cis,cis-2,7,10-hexadecatrienoyl-CoA | peroxisome | 1.3.99.13 | ACOX3 or ACOX1 | 10407780, 11356167, 8973539
RE1518X | cis,cis-myristo-5,8-dienoyl-CoA + FAD ⇌ FADH2 + trans-2-cis,cis-5,8-tetradecatrienoyl-CoA | peroxisome | 1.3.99.13 | ACOX3 or ACOX1 | 10407780, 11356167, 8973539
Dodecenoyl Coenzyme A Isomerase | cis,cis-3,6-dodecadienoyl-CoA ⇌ trans,cis-lauro-2,6-dienoyl-CoA | peroxisome | 5.3.3.8 | EHHADH or ECI2 | 10407780
Long-Chain-Fatty-Acid- Coenzyme A Ligase | ATP + CoA + palmitolate → AMP + palmitoleoyl-CoA + PPi | mitochondria | 6.2.1.3 | ACSL4 or ACSL3 or ACSL1 | 10479480, 9784915
RE2913X | FAD + palmitoleoyl-CoA ⇌ FADH2 + trans,cis-hexadeca-2,9-dienoyl-CoA | peroxisome | 1.3.99.3 | ACOX3 or ACOX1 | 1047780, 11135616, 8973539
RE2914X | (7Z)-tetradecenoyl-CoA + FAD ⇌ FADH2 + trans,cis-myristo-2,7-dienoyl-CoA | peroxisome | 1.3.99.3 | ACOX3 or ACOX1 | 1047780, 11135616, 8973539
Acyl Coenzyme A Oxidase | cis,cis-myristo-5,8-dienoyl-CoA + O2 → H2O2 + trans-2-cis,cis-5,8-tetradecatrienoyl-CoA | mitochondria | 1.3.3.6 | ACOX1 | 10407780, 7775433
Dodecenoyl Coenzyme A Isomerase | trans-2-cis,cis-5,8-tetradecatrienoyl-CoA ⇌ (3E,5Z,8Z)-Tetradecatrienoyl Coenzyme A | mitochondria | 5.3.3.8 | EHHADH or ECI1 or ECI2 | 10407780, 7775433
RE3000M | (3E,5Z,8Z)-Tetradecatrienoyl Coenzyme A ⇌ Trans-2-Cis,Cis-4,8-Tetradecatrienoyl Coenzyme A | mitochondria | 2.3.1.16 | ECH1 | 10407780, 7775433
2,4-Dienoyl Coenzyme A Reductase (NADPH) | H+ + NADPH + Trans-2-Cis,Cis-4,8-Tetradecatrienoyl Coenzyme A ⇌ NADP+ + Trans-3-Cis-8-Tetradecadienoyl Coenzyme A | mitochondria | 1.3.1.34 | DECR1 | 10407780, 7775433
Dodecenoyl Coenzyme A Isomerase | Trans-2-Cis-8-Tetradecadienoyl Coenzyme A ⇌ Trans-3-Cis-8-Tetradecadienoyl Coenzyme A | mitochondria | 5.3.3.8 | EHHADH or ECI1 or ECI2 | 10407780, 7775433
Enoyl Coenzyme A Hydratase | H2O + Trans-2-Cis-8-Tetradecadienoyl Coenzyme A ⇌ (3S)-3-Hydroxy-Cis-8-Tetradecenoyl Coenzyme A | mitochondria | 4.2.1.17 | HADHA or EHHADH or ECHS1 or HADHB | 10407780, 7775433
3-Hydroxyacyl Coenzyme A Dehydrogenase | NAD+ + (3S)-3-Hydroxy-Cis-8-Tetradecenoyl Coenzyme A ⇌ H+ + NADH + 3-Oxo-Cis-8-Tetradecenoyl Coenzyme A | mitochondria | 1.1.1.35 | HSD17B10 or EHHADH or HSD17B4 or HADH | 10407780, 7775433
Phytanate- Coenzyme A Ligase | ATP + CoA + phytanic acid ⇌ AMP + PPi + 3(S)-Phytanoyl Coenzyme A | peroxisome | 6.2.1.24 | SLC27A2 | 11356164
Phytanoyl Coenzyme A Dioxygenase | AKG + O2 + 3(S)-Phytanoyl Coenzyme A → CO2 + succinate + 3(S)-2-Hydroxyphytanoyl Coenzyme A | peroxisome | 1.14.11.18 | PHYH | 8954107
RE3072X | 3(S)-2-Hydroxyphytanoyl Coenzyme A ⇌ 2(S)-pristanal + formyl-CoA | peroxisome | 1.2.1.3 | HACL1 | 10468558
RE3110R | (6Z,9Z,12Z,15Z)-octadecatetraenoyl-CoA + H+ + malonyl-CoA → CO2 + CoA + 3-keto-eicosa-8,11,14,17-all-cis-tetraenoyl-CoA | endoplasmic reticulum | 3.3.2.9 | ELOVL5 or ELOVL1 or ELOVL6 or ELOVL2 | 10970790
RE3112R | H+ + NADPH + 3-keto-eicosa-8,11,14,17-all-cis-tetraenoyl-CoA ⇌ NADP+ + 3(S)-hydroxy-all-cis-8,11,14,17-eicosatetraenoyl-CoA | endoplasmic reticulum | 3.1.3.59 | ELOVL1 | 10970790
RE3113R | 3(S)-hydroxy-all-cis-8,11,14,17-eicosatetraenoyl-CoA ⇌ H2O + eicosa-(2E,8Z,11Z,14Z,17Z)-pentaenoyl-CoA | endoplasmic reticulum | - | ELOVL1 | 10970790
RE3106R | H+ + NADPH + eicosa-(2E,8Z,11Z,14Z,17Z)-pentaenoyl-CoA ⇌ (8Z,11Z,14Z,17Z)-eicosatetraenoyl-CoA + NADP+ | endoplasmic reticulum | - | ELOVL1 | 10970790
RE3170R | (8Z,11Z,14Z,17Z)-eicosatetraenoyl-CoA + H+ + malonyl-CoA → CO2 + CoA + 3-oxo-docosa-10,13,16,19-all-cis-tetraenoyl-CoA | endoplasmic reticulum | - | ELOVL5 or ELOVL1 or ELOVL6 or ELOVL2 | 10970790
RE3171R | H+ + NADPH + 3-oxo-docosa-10,13,16,19-all-cis-tetraenoyl-CoA ⇌ NADP+ + 3(S)-hydroxy-docosa-10,13,16,19-all-cis-tetraenoyl-CoA | endoplasmic reticulum | 6.2.1.3 | ELOVL1 | 10970790
RE3172R | 3(S)-hydroxy-docosa-10,13,16,19-all-cis-tetraenoyl-CoA ⇌ H2O + trans,cis,cis,cis,cis-2,10,13,16,19-docosapentaenoyl-CoA | endoplasmic reticulum | - | ELOVL1 | 10970790
RE3169R | H+ + NADPH + trans,cis,cis,cis,cis-2,10,13,16,19-docosapentaenoyl-CoA ⇌ 10,13,16,19-docosatetraenoyl-CoA + NADP+ | endoplasmic reticulum | 1.1.1.35 | ELOVL1 | 10970790
RE3174R | 10,13,16,19-docosatetraenoyl-CoA + H+ + malonyl-CoA → CO2 + CoA + 3-oxo-tetracosa-12,15,18,21-all-cis-tetraenoyl-CoA | endoplasmic reticulum | - | ELOVL5 or ELOVL1 or ELOVL6 or ELOVL2 | 10970790
RE3175R | H+ + NADPH + 3-oxo-tetracosa-12,15,18,21-all-cis-tetraenoyl-CoA ⇌ NADP+ + 3(S)-hydroxy-tetracosa-12,15,18,21-all-cis-tetraenoyl-CoA | endoplasmic reticulum | - | ELOVL1 | 10970790
RE3176 | 3(S)-hydroxy-tetracosa-12,15,18,21-all-cis-tetraenoyl-CoA ⇌ H2O + trans,cis,cis,cis,cis-2,12,15,18,21-tetracosapentaenoyl-CoA | endoplasmic reticulum | - | ELOVL1 | 10970790
RE3173 | H+ + NADPH + trans,cis,cis,cis,cis-2,12,15,18,21-tetracosapentaenoyl-CoA ⇌ 12,15,18,21-tetracosatetraenoyl-CoA + NADP+ | endoplasmic reticulum | - | ELOVL1 | 10970790
RE3120R | (5Z,8Z,11Z,14Z,17Z)-eicosapentaenoyl-CoA + H+ + malonyl-CoA → CO2 + CoA + 3-oxo-docosa-7,10,13,16,19-all-cis-pentaenoyl-CoA | endoplasmic reticulum | 1.2.1.48 | ELOVL5 or ELOVL1 or ELOVL6 or ELOVL2 | 10970790
RE3121R | H+ + NADPH + 3-oxo-docosa-7,10,13,16,19-all-cis-pentaenoyl-CoA ⇌ NADP+ + 3(S)-hydroxy-docosa-7,10,13,16,19-all-cis-pentaenoyl-CoA | endoplasmic reticulum | 6.2.1.24 | ELOVL1 | 10970790
RE3122R | 3(S)-hydroxy-docosa-7,10,13,16,19-all-cis-pentaenoyl-CoA ⇌ H2O + 2-trans-7,10,13,16,19-all-cis-docosahexaenoyl-CoA | endoplasmic reticulum | 1.2.1.48 | ELOVL1 | 10970790
RE3119R | H+ + NADPH + 2-trans-7,10,13,16,19-all-cis-docosahexaenoyl-CoA ⇌ (7Z,10Z,13Z,16Z,19Z)-docosapentaenoyl-CoA + NADP+ | endoplasmic reticulum | 1.14.11.18 | ELOVL1 | 10970790
RE3147R | (4Z,7Z,10Z,13Z,16Z,19Z)-docosahexaenoyl-CoA + 3 H+ + NADPH ⇌ (7Z,10Z,13Z,16Z)-docosatetraenoyl-CoA + NADP+ | endoplasmic reticulum | - | ELOVL1 | 10970790
RE3148C | (7Z,10Z,13Z,16Z)-docosatetraenoyl-CoA + malonyl-CoA → 3-oxo-tetracosa-9,12,15,18,21-all-cis-pentaenoyl-CoA + CO2 + CoA + H+ | cytosol | - | ELOVL5 or ELOVL4 or ELOVL6 or ELOVL2 | 10970790
RE3161R | H+ + linoleoyl-CoA + malonyl-CoA → CO2 + CoA + 3-oxoeicosa-cis,cis-11,14-dienoyl-CoA | endoplasmic reticulum | - | ELOVL5 or ELOVL1 or ELOVL6 or ELOVL2 | 10970790
RE3162R | H+ + NADPH + 3-oxoeicosa-cis,cis-11,14-dienoyl-CoA ⇌ NADP+ + (3S)-hydroxy-eicosa-cis,cis-11,14-dienoyl-CoA | endoplasmic reticulum | - | ELOVL1 | 10970790
RE3163R | (3S)-hydroxy-eicosa-cis,cis-11,14-dienoyl-CoA ⇌ H2O + trans,cis,cis-2,11,14-eicosatrienoyl-CoA | endoplasmic reticulum | - | ELOVL1 | 10970790
RE3164R | H+ + NADPH + trans,cis,cis-2,11,14-eicosatrienoyl-CoA ⇌ (11Z,14Z)-eicosadienoyl-CoA + NADP+ | endoplasmic reticulum | - | ELOVL1 | 10970790
RE3165R | dihomo-gamma-linolenoyl-CoA + H+ + malonyl-CoA → CO2 + CoA + 3-oxo-docosa-cis,cis,cis-10,13,16-trienoyl-CoA | endoplasmic reticulum | - | ELOVL5 or ELOVL1 or ELOVL6 or ELOVL2 | 10970790
RE3166R | H+ + NADPH + 3-oxo-docosa-cis,cis,cis-10,13,16-trienoyl-CoA ⇌ NADP+ + 3(S)-hydroxy-10,13,16-all-cis-docosatrienoyl-CoA | endoplasmic reticulum | 6.2.1.3 | ELOVL1 | 10970790
RE3167R | 3(S)-hydroxy-10,13,16-all-cis-docosatrienoyl-CoA ⇌ H2O + trans,cis,cis,cis-2,10,13,16-docosatetraenoyl-CoA | endoplasmic reticulum | 1.3.1.70 | ELOVL1 | 10970790
RE3168R | H+ + NADPH + trans,cis,cis,cis-2,10,13,16-docosatetraenoyl-CoA ⇌ 10,13,16-docosatrienoyl-CoA + NADP+ | endoplasmic reticulum | 2.3.1.16 | ELOVL1 | 10970790
Transport of 2-Methylcrotonoyl Coenzyme A into Cytosol | tiglyl-CoA [mitochondria] ⇌ tiglyl-CoA [cytosol] | several | - | DBI | 20511713, 11859412, 16908521, 8001684
Production of Tiglylcarnitine | L-carnitine + tiglyl-CoA ⇌ CoA + Tiglyl Carnitine | cytosol | - | CPT1A or CPT1C or CPT1B | 8930414, 14518824
Transport of (R)-3-Hydroxybutanoyl Coenzyme A into Cytosol | (R)-3-hydroxybutanoyl-CoA [mitochondria] ⇌ (R)-3-hydroxybutanoyl-CoA [cytosol] | several | - | DBI | 20511713, 11859412, 16908521, 8001684
Production of 3-Hydroxybytyryl Carnitinec | L-carnitine + (R)-3-hydroxybutanoyl-CoA ⇌ CoA + 3-Hydroxy Butyryl Carnitine | cytosol | - | CPT1A or CPT1C or CPT1B | 17442642
Production of Decanoylcarnitine | decanoyl-CoA + L-carnitine ⇌ CoA + Decanoyl Carnitine | cytosol | - | CPT1A or CPT1C or CPT1B | 18767270, 18075239
Production of Sebacoylcarnitine | L-carnitine + Sebacoyl Coenzyme A ⇌ CoA + Sebacoyl Carnitine | cytosol | - | CPT1A or CPT1C or CPT1B | 20173117
Transport of Sebacoyl Carnitine into Cytosol | Sebacoyl Carnitine [peroxisome] ⇌ Sebacoyl Carnitine [cytosol] | several | - | SLC25A20 | -
Production of Dodecanoylcarnitine | lauroyl-CoA + L-carnitine ⇌ CoA + Lauroyl Carnitine | cytosol | - | CPT1A or CPT1C or CPT1B | 12828998, 9498103, 3955080
Production of Myristoylcarnitine | L-carnitine + myristoyl-CoA ⇌ CoA + tetradecenoylcarnitine(5) | cytosol | - | CPT1A or CPT1C or CPT1B | 19137688, 15653102, 12403251
Transport into the Mitochondria (Carnitine) | tetradecenoylcarnitine(5) [cytosol] ⇌ tetradecenoylcarnitine(5) [mitochondria] | several | 2.7.1.28 | SLC25A20 | -
Production of Tetradecadienoylcarnitine | L-carnitine + Tetradecadienoyl Coenzyme A ⇌ CoA + Tetradecadienoyl Carnitine | cytosol | - | CPT1A or CPT1C or CPT1B | 11433098
Production of Hexanoylcarnitine | hexanoyl-CoA + L-carnitine ⇌ CoA + Hexanoyl Carnitine | cytosol | - | CPT1A or CPT1C or CPT1B | 8214594, 8496747, 8491807
Production of Adipoylcarnitine | L-carnitine + Adipoyl Coenzyme A ⇌ CoA + Adipoyl Carnitine | cytosol | - | CPT1A or CPT1C or CPT1B | -
Transport of Adipoyl Carnitine into Cytosol | Adipoyl Carnitine [peroxisome] ⇌ Adipoyl Carnitine [cytosol] | several | - | SLC25A20 | -
Production of Suberylcarnitine | L-carnitine + Suberyl Coenzyme A ⇌ CoA + Suberyl Carnitine | cytosol | - | CPT1A or CPT1C or CPT1B | -
Transport of Suberyl Carnitine into Cytosol | Suberyl Carnitine [peroxisome] ⇌ Suberyl Carnitine [cytosol] | several | - | SLC25A20 | -
Absorption Or Uptake of 13-Docosenoic Acid into Cells | ATP [cytosol] + cis-erucic acid [extracellular] + CoA [cytosol] → AMP [cytosol] + PPi [cytosol] + 13-Docosenoyl Coenzyme A [cytosol] | several | - | SLC27A5 or SLC27A1 or SLC27A3 or SLC27A4 | 16868315, 17901542, 17495600
Fatty Acid Beta Oxidation (C10:1->C8:0), Peroxisomal | (2E)-decenoyl-CoA + CoA + H2O + NAD+ → acetyl-CoA + H+ + NADH + octanoyl-CoA | peroxisome | - | ACAA1 and EHHADH and HSD17B4 | 20558530
Fatty Acid Beta Xoidation (C12:1->C10), Peroxisomal | (2E)-dodecenoyl-CoA + CoA + H2O + NAD+ → acetyl-CoA + decanoyl-CoA + H+ + NADH | peroxisome | - | ACAA1 and EHHADH and HSD17B4 | 10709653, 11296696, 11330072, 16766224
Formation of Dodecanedioyl Carnitine | L-carnitine + Dodecanedioyl Coenzyme A ⇌ CoA + Dodecanedioyl Carnitine | cytosol | - | CPT1A or CPT1C or CPT1B | -
Transport of Dodecanedioyl Carnitine into Cytosol | Dodecanedioyl Carnitine [peroxisome] ⇌ Dodecanedioyl Carnitine [cytosol] | several | - | SLC25A20 | -
Fatty Acid Beta Oxidation (C15Br->C13Br), Peroxisomal | CoA + H2O + NAD+ + O2 + Pristanoyl Coenzyme A → 4,8,12-trimethyltridecanoyl-CoA + H+ + H2O2 + NADH + propanoyl-CoA | peroxisome | - | ACAA1 and ACOX3 and EHHADH and HSD17B4 | 11591435
Fatty Acid Beta Oxidation (C13Br->C11Br), Peroxisomal | 4,8,12-trimethyltridecanoyl-CoA + CoA + H2O + NAD+ + O2 → acetyl-CoA + H+ + H2O2 + NADH + 2,6,10-Trimethyl Undecanoyl Coenzyme A | peroxisome | - | ACAA1 and ACOX3 and EHHADH and HSD17B4 | 11591435
Fatty Acid Beta Oxidation (C11Br->C9Br), Peroxisomal | CoA + H+ + H2O + NAD+ + O2 + 2,6,10-Trimethyl Undecanoyl Coenzyme A → H2O2 + NADH + propanoyl-CoA + 4,8 Dimethylnonanoyl Coenzyme A | peroxisome | - | ACAA1 and ACOX3 and EHHADH and HSD17B4 | 11591435
Fatty Acid Alpha Oxidation (2-Hydroxyphytanoyl Coenzyme A) (NADP), Peroxisomal | 2-hydroxyphytanoyl-CoA + H2O + NADP+ → formyl-CoA + 2 H+ + NADPH + pristanic acid | peroxisome | - | ALDH3A2 and HACL1 | 11356164, 8144536
Fatty Acid Alpha Oxidation (2-Hydroxyphytanoyl Coenzyme A) (NAD), Peroxisomal | 2-hydroxyphytanoyl-CoA + H2O + NAD+ → formyl-CoA + 2 H+ + NADH + pristanic acid | peroxisome | - | ALDH3A2 and HACL1 | 11591435
Fatty Acid Beta Oxidation (C17->C15), Mitochondrial | CoA + FAD + H2O + heptadecanoyl-CoA + NAD+ → acetyl-CoA + FADH2 + H+ + NADH + pentadecanoyl-CoA | mitochondria | - | ACADVL and HADHA and HADHB | -
Beta Oxidation of Long Chain Fatty Acid (Odd Chain) | 6 CoA + 6 FAD + 6 H2O + 6 NAD+ + pentadecanoyl-CoA → 6 acetyl-CoA + 6 FADH2 + 6 H+ + 6 NADH + propanoyl-CoA | mitochondria | 1.3.99.3 | ACADM or ACADS | 2565344
Fatty Acid Beta Oxidation (C15->C13), Mitochondrial | CoA + FAD + H2O + NAD+ + pentadecanoyl-CoA → acetyl-CoA + FADH2 + H+ + NADH + Tridecanoyl Coenzyme A | mitochondria | - | ACADVL and HADHA and HADHB | -
Fatty Acid Beta Oxidation (C13->C11), Mitochondrial | CoA + FAD + H2O + NAD+ + Tridecanoyl Coenzyme A → acetyl-CoA + FADH2 + H+ + NADH + Undecanoyl Coenzyme A | mitochondria | - | ACADVL and HADHA and HADHB | -
Fatty Acid Beta Oxidation (C11->C9), Mitochondrial | CoA + FAD + H2O + NAD+ + Undecanoyl Coenzyme A → acetyl-CoA + FADH2 + H+ + NADH + Nonanoyl Coenzyme A | mitochondria | - | ACADM and ECHS1 and HADH and ACAA2 | -
Fatty Acid Beta Oxidation (C9->C7), Mitochondrial | CoA + FAD + H2O + NAD+ + Nonanoyl Coenzyme A → acetyl-CoA + FADH2 + H+ + NADH + Heptanoyl Coenzyme A | mitochondria | - | ACADM and ECHS1 and HADH and ACAA2 | -
Fatty Acid Beta Oxidation (C7->C5), Mitochondrial | CoA + FAD + H2O + NAD+ + Heptanoyl Coenzyme A → acetyl-CoA + FADH2 + H+ + NADH + Pentanoyl Coenzyme A | mitochondria | - | ACADM and ECHS1 and HADH and ACAA2 | -
Fatty Acid Beta Oxidation (C5->C3), Mitochondrial | CoA + FAD + H2O + NAD+ + Pentanoyl Coenzyme A → acetyl-CoA + FADH2 + H+ + NADH + propanoyl-CoA | mitochondria | - | ACADS and ECHS1 and HADH and ACAA2 | -
Fatty Acid Beta Oxidation (C18:2->C16:2), Mitochondrial | CoA + FAD + H2O + linoleoyl-CoA + NAD+ → acetyl-CoA + FADH2 + H+ + NADH + 7,10-Hexadecadienoyl Coenzyme A | mitochondria | - | ACADVL and HADHA and HADHB | -
Fatty Acid Beta Oxidation (C16:2->C14:2), Mitochondrial | CoA + FAD + H2O + NAD+ + 7,10-Hexadecadienoyl Coenzyme A → acetyl-CoA + FADH2 + H+ + NADH + 5,8-Tetradecadienoyl Coenzyme A | mitochondria | - | ACADVL and HADHA and HADHB | 20195903, 20490924
Fatty Acid Beta Oxidation (C18:2->C18:2Oh), Mitochondrial | FAD + H2O + linoleoyl-CoA → FADH2 + 3-Hydroxyoctadecadienoyl Coenzyme A | mitochondria | - | ACADVL and HADHA | 9510849
Transport of 3-Hydroxyoctadecadienoyl Coenzyme A from Mitochondria into Cytosol | 3-Hydroxyoctadecadienoyl Coenzyme A [mitochondria] ⇌ 3-Hydroxyoctadecadienoyl Coenzyme A [cytosol] | several | - | DBI | 20511713, 11859412, 16908521, 8001684
Production of 3-Hydroxyoctadecadienoylcarnitine | L-carnitine + 3-Hydroxyoctadecadienoyl Coenzyme A ⇌ CoA + 3-Hydroxyoctadecadienoylcarnitine | cytosol | - | CPT1A or CPT1C or CPT1B | -
Fatty Acid Beta Oxidation (C22:5->C22:6), Mitochondrial | (4Z,7Z,10Z,13Z,16Z)-docosapentaenoyl-CoA + FAD → FADH2 + 2,4,7,10,13,16-Docosahexenoyl Coenzyme A | mitochondria | - | ACADVL | -
Fatty Acid Beta Oxidation (C22:6->C22:5), Mitochondrial | H+ + NADPH + 2,4,7,10,13,16-Docosahexenoyl Coenzyme A → NADP+ + 3,7,10,13,16-Docosapentenoyl Coenzyme A | mitochondria | - | DECR1 | 7818482
Isomerization (C22:5), Mitochondrial | 3,7,10,13,16-Docosapentenoyl Coenzyme A → 2,7,10,13,16-Docosapentenoyl Coenzyme A | mitochondria | - | ECI1 | -
Fatty Acid Beta Oxidation (C22:5->C20:4), Mitochondrial | CoA + H2O + NAD+ + 2,7,10,13,16-Docosapentenoyl Coenzyme A → acetyl-CoA + H+ + NADH + 5,8,11,14-Eicosatetraenoyl Coenzyme A | mitochondria | - | HADHA and HADHB | 20195903, 20490924
Fatty Acid Beta Oxidation (C20:4->C18:4), Mitochondrial | CoA + FAD + H2O + NAD+ + 5,8,11,14-Eicosatetraenoyl Coenzyme A → acetyl-CoA + FADH2 + H+ + NADH + 3,6,9,12-Octadecatetraenoyl Coenzyme A | mitochondria | - | ACADVL and HADHA and HADHB | 20195903, 20490924
Isomerization of (C18:4), Mitochondrial | 3,6,9,12-Octadecatetraenoyl Coenzyme A → 2,6,9,12-Octadecatetraenoyl Coenzyme A | mitochondria | - | ECI1 | -
Fatty Acid Beta Oxidation (C18:4->C16:3), Mitochondrial | CoA + H2O + NAD+ + 2,6,9,12-Octadecatetraenoyl Coenzyme A → acetyl-CoA + H+ + NADH + 4,7,10-Hexadecatrienoyl Coenzyme A | mitochondria | - | HADHA and HADHB | 20195903, 20490924
Fatty Acid Beta Oxidation (C22:6->C22:7), Mitochondrial | (4Z,7Z,10Z,13Z,16Z,19Z)-docosahexaenoyl-CoA + FAD → FADH2 + 2,4,7,10,13,16,19-Docosaheptenoyl Coenzyme A | mitochondria | - | ACADVL | -
Fatty Acid Beta Oxidation (C22:7->C22:6), Mitochondrial | H+ + NADPH + 2,4,7,10,13,16,19-Docosaheptenoyl Coenzyme A → NADP+ + 3,7,10,13,16,19-Docosahexenoyl Coenzyme A | mitochondria | - | DECR1 | 7818482
Isomerization (C22:6), Mitochondrial | 3,7,10,13,16,19-Docosahexenoyl Coenzyme A → 2,7,10,13,16,19-Docosahexenoyl Coenzyme A | mitochondria | - | ECI1 | -
Fatty Acid Beta Oxidation (C22:6->C20:5), Mitochondrial | CoA + H2O + NAD+ + 2,7,10,13,16,19-Docosahexenoyl Coenzyme A → acetyl-CoA + H+ + NADH + 5,8,11,14,17-Eicosapentenoyl Coenzyme A | mitochondria | - | ACADVL and HADHA and HADHB | 20195903, 20490924
Fatty Acid Beta Oxidation (C20:5->C18:5), Mitochondrial | CoA + FAD + H2O + NAD+ + 5,8,11,14,17-Eicosapentenoyl Coenzyme A → acetyl-CoA + FADH2 + H+ + NADH + 3,6,9,12,15-Octadecapentenoyl Coenzyme A | mitochondria | - | ACADVL and HADHA and HADHB | 20195903, 20490924
Isomerization (C18:5), Mitochondrial | 3,6,9,12,15-Octadecapentenoyl Coenzyme A → 2,6,9,12,15-Octadecapentenoyl Coenzyme A | mitochondria | - | ECI1 | -
Fatty Acid Beta Oxidation (C18:5->C16:4), Mitochondrial | CoA + H2O + NAD+ + 2,6,9,12,15-Octadecapentenoyl Coenzyme A → acetyl-CoA + H+ + NADH + 4,7,10,13-Hexadecatetraenoyl Coenzyme A | mitochondria | - | ACADVL and HADHA and HADHB | 20195903, 20490924
Hydrolysis of 5, 8, 11, 14, 17-Eicosapentenoylcoa to 5, 8, 11, 14, 17-Eicosapentenoic Acid | H2O + 5,8,11,14,17-Eicosapentenoyl Coenzyme A → CoA + H+ + 5,8,11,14,17-Eicosapentenoic Acid | mitochondria | 3.1.2.2 | ACOT7 or ACOT8 or ACOT13 or ACOT2 | 11755680
Fatty Acid Omega Oxidation (C22->W-Ohc22), Endoplasmatic Reticulum | behenic acid + NADPH + O2 → H2O + NADP+ + W-Hydroxydocosanoicacid | endoplasmic reticulum | - | CYP4F2 and CYP4F3 | 15716582, 19783438
Transport of W-Hydroxydocosanoic Acid by Diffusion | W-Hydroxydocosanoicacid [endoplasmic reticulum] ⇌ W-Hydroxydocosanoicacid [cytosol] | several | - | - | 10331655, 11478366
Fatty Acid Omega Oxidation (W-Ohc22->C22Dc) | H2O + 2 NAD+ + W-Hydroxydocosanoicacid → 2 H+ + 2 NADH + Docosanedioicacid | cytosol | - | ALDH3A2 and ADH5 | 15716582
Fatty Acid Beta Oxidation (C24:1->C22:1), Peroxisomal | (15Z)-tetracosenoyl-CoA + CoA + H2O + NAD+ + O2 → acetyl-CoA + H+ + H2O2 + NADH + 13-Docosenoyl Coenzyme A | peroxisome | - | ACAA1 and EHHADH and HSD17B4 and ACOX1 | 20626744
Fatty Acid Beta Oxidation (C22:1->C20:1), Peroxisomal | CoA + H2O + NAD+ + O2 + 13-Docosenoyl Coenzyme A → acetyl-CoA + H+ + H2O2 + NADH + 11-Eicosenoyl Coenzyme A | peroxisome | - | ACAA1 and EHHADH and HSD17B4 and ACOX1 | 20626744
Fatty Acid Beta Xoidation (C20:1->C18:1), Peroxisomal | CoA + H2O + NAD+ + O2 + 11-Eicosenoyl Coenzyme A → acetyl-CoA + H+ + H2O2 + NADH + 9-Octadecenoyl Coenzyme A | peroxisome | - | ACAA1 and EHHADH and HSD17B4 and ACOX1 | 20626744, 3821403
Fatty Acid Beta Xoidation (C18:1->C16:1), Peroxisomal | CoA + H2O + NAD+ + O2 + 9-Octadecenoyl Coenzyme A → acetyl-CoA + H+ + H2O2 + NADH + 7-Hexadecenoyl Coenzyme A | peroxisome | - | ACAA1 and EHHADH and HSD17B4 and ACOX1 | 10709653, 11296696, 11330072, 16766224, 3821403
Fatty Acid Beta Xoidation (C16:1->C14:1), Peroxisomal | CoA + H2O + NAD+ + O2 + 7-Hexadecenoyl Coenzyme A → acetyl-CoA + H+ + H2O2 + NADH + 5-Tetradecenoyl Coenzyme A | peroxisome | - | ACAA1 and EHHADH and HSD17B4 and ACOX1 | 10709653, 11296696, 11330072, 16766224
Fatty Acid Beta Xoidation (C14:1->C12:1), Peroxisomal | CoA + H2O + NAD+ + O2 + 5-Tetradecenoyl Coenzyme A → (3Z)-dodecenoyl-CoA + acetyl-CoA + H+ + H2O2 + NADH | peroxisome | - | ACAA1 and EHHADH and HSD17B4 and ACOX1 | 10709653, 11296696, 11330072, 16766224
Malonylcoa->Malonylcarnitine | L-carnitine + malonyl-CoA ⇌ CoA + Malonyl Carnitine | cytosol | - | CPT1A or CPT1C or CPT1B | 12651823, 18192268
Succ->C4Dcc | L-carnitine + succinyl-CoA ⇌ CoA + Succinyl Carnitine | cytosol | - | CPT1A or CPT1C or CPT1B | 15060085
Transport of Succinyl Carnitine into Cytosol | Succinyl Carnitine [peroxisome] ⇌ Succinyl Carnitine [cytosol] | several | - | SLC25A20 | -
Fatty Acid Omega Oxidation (W-Ohc16->C16Dc) | 16-hydroxyhexadecanoic acid + H2O + 2 NAD+ → 2 H+ + 2 NADH + Hexadecanediocacid | cytosol | - | ALDH3A2 and ADH5 | 15060085
Fatty Acid Beta Oxidation Trans (C18:2->C16:2), Mitochondrial | (6Z,9Z)-octadecadienoyl-CoA + CoA + FAD + H2O + NAD+ → acetyl-CoA + FADH2 + H+ + NADH + Trans7,10-Hexadecadienoyl Coenzyme A | mitochondria | - | ACADVL and HADHA and HADHB | 20195903, 20490924
Fatty Acid Beta Oxidation (C16:2->C16:2Oh), Mitochondrial | FAD + H2O + Trans7,10-Hexadecadienoyl Coenzyme A → FADH2 + 3-Hydroxy Trans7,10-Hexadecadienoyl Coenzyme A | mitochondria | - | ACADVL and HADHA | 21281499
Transport of 3-Hydroxy Trans7, 10-Hexadecadienoylcoa from Mitochondria into Cytosol | 3-Hydroxy Trans7,10-Hexadecadienoyl Coenzyme A [mitochondria] ⇌ 3-Hydroxy Trans7,10-Hexadecadienoyl Coenzyme A [cytosol] | several | - | DBI | 20511713, 11859412, 16908521, 8001684
Production of 3-Hydroxy Hexadecadienoyl Carnitine | L-carnitine + 3-Hydroxy Trans7,10-Hexadecadienoyl Coenzyme A ⇌ CoA + 3-Hydroxy Trans7,10-Hexadecadienoyl Carnitine | cytosol | - | CPT1A or CPT1C or CPT1B | 21281499
Fatty Acid Beta Oxidation Trans (C16:2->C14:2), Mitochondrial | CoA + FAD + H2O + NAD+ + Trans7,10-Hexadecadienoyl Coenzyme A → acetyl-CoA + FADH2 + H+ + NADH + Trans5,8Tetradecadienoyl Coenzyme A | mitochondria | - | ACADVL and HADHA and HADHB | 20195903, 20490924
Fatty Acid Beta Oxidation (C14:2->C14:2Oh), Mitochondrial | FAD + H2O + Trans5,8Tetradecadienoyl Coenzyme A → FADH2 + 3-Hydroxy Trans5,8Tetradecadienoyl Coenzyme A | mitochondria | - | ACADVL and HADHA | 21281499
Transport of 3-Hydroxytetradeca Dienoyl Coenzyme A from Mitochondria into Cytosol | 3-Hydroxy Trans5,8Tetradecadienoyl Coenzyme A [mitochondria] ⇌ 3-Hydroxy Trans5,8Tetradecadienoyl Coenzyme A [cytosol] | several | - | DBI | 20511713, 11859412, 16908521, 8001684
Production of 3-Hydroxytetradeca Dienoyl Carnitine | L-carnitine + 3-Hydroxy Trans5,8Tetradecadienoyl Coenzyme A ⇌ CoA + 3-Hydroxy Trans5,8Tetradecadienoyl Carnitine | cytosol | - | CPT1A or CPT1C or CPT1B | 21281499
Fatty Acid Beta Oxidation Trans (C14:2->C12:2), Mitochondrial | CoA + FAD + H2O + NAD+ + Trans5,8Tetradecadienoyl Coenzyme A → acetyl-CoA + FADH2 + H+ + NADH + Trans3,6Dodecadienoyl Coenzyme A | mitochondria | - | ACADVL and HADHA and HADHB | 20195903, 20490924
Isomerization Trans (C12:2), Mitochondrial | Trans3,6Dodecadienoyl Coenzyme A → Trans2,6Dodecadienoyl Coenzyme A | mitochondria | - | ECI1 | -
Fatty Acid Beta Oxidation Trans (C12:2->C10:1), Mitochondrial | CoA + H2O + NAD+ + Trans2,6Dodecadienoyl Coenzyme A → acetyl-CoA + H+ + NADH + Trans4Decenoyl Coenzyme A | mitochondria | - | ECHS1 and HADH and ACAA2 | 20195903, 20490924
Fatty Acid Beta Oxidation Trans (C10:1->C10:2), Mitochondrial | FAD + Trans4Decenoyl Coenzyme A → FADH2 + Cis2Trans4Decadienoyl Coenzyme A | mitochondria | - | ACADM | 15337167
Fatty Acid Beta Oxidation Trans (C10:2->C10:1), Mitochondrial | H+ + NADPH + Cis2Trans4Decadienoyl Coenzyme A → NADP+ + trans-3-decenoyl-CoA | mitochondria | - | DECR1 | 7818482
Hydrolysis of Trans7, 10-Hexadecadienoylcoa to 7Z, 10Z-Hexadecadienoic Acid | H2O + Trans7,10-Hexadecadienoyl Coenzyme A → CoA + H+ + 7Z,10Z-Hexadecadienoic Acid | mitochondria | 3.1.2.2 | ACOT7 or ACOT8 or ACOT13 or ACOT2 | 11755680
Transport of Glutaryl Coenzyme A from Mitochondria into Cytosol | glutaryl-CoA [mitochondria] ⇌ glutaryl-CoA [cytosol] | several | - | DBI | 20511713, 11859412, 16908521, 8001684
Production of Glutaryl Carnitine | H+ + L-carnitine + glutaryl-CoA ⇌ CoA + Glutaryl Carnitine | cytosol | - | CPT1A or CPT1C or CPT1B | 16602100
Transport of Hexadecanedioyl Coa | Hexadecanedioyl Coenzyme A [endoplasmic reticulum] ⇌ Hexadecanedioyl Coenzyme A [cytosol] | several | - | DBI | 20511713, 11859412, 16908521, 8001684
Production of Hexadecanedioylcarnitine | L-carnitine + Hexadecanedioyl Coenzyme A ⇌ CoA + Hexadecanedioic Acid Mono-L-Carnitine Ester | cytosol | - | CPT1A or CPT1C or CPT1B | 20173117
Transport of Hexadecanedioyl Coa | Hexadecanedioyl Coenzyme A [endoplasmic reticulum] → Hexadecanedioyl Coenzyme A [peroxisome] | several | - | DBI | 20511713, 11859412, 16908521, 8001684
Fatty Acid Beta Oxidation (C16Dc->C14Dc), Peroxisomal | CoA + H2O + NAD+ + O2 + Hexadecanedioyl Coenzyme A → acetyl-CoA + H+ + H2O2 + NADH + Tetradecanedioyl Coenzyme A | peroxisome | - | ACAA1 and EHHADH and HSD17B4 and ACOX1 | 15060085, 9827430
Fatty Acid Beta Oxidation (C14Dc->C12Dc), Peroxisomal | CoA + H2O + NAD+ + O2 + Tetradecanedioyl Coenzyme A → acetyl-CoA + H+ + H2O2 + NADH + Dodecanedioyl Coenzyme A | peroxisome | - | ACAA1 and EHHADH and HSD17B4 and ACOX1 | 15060085, 9827430, 12651823
Thioesterification of Dodecanedioyl Coenzyme A for Release into Cytosol | H2O + Dodecanedioyl Coenzyme A → CoA + H+ + Dodecanedioic Acid | peroxisome | - | ACOT8 | 15007068, 18538142
Fatty Acid Beta Oxidation (C12Dc->C10Dc), Peroxisomal | CoA + H2O + NAD+ + O2 + Dodecanedioyl Coenzyme A → acetyl-CoA + H+ + H2O2 + NADH + Sebacoyl Coenzyme A | peroxisome | - | ACAA1 and EHHADH and HSD17B4 and ACOX1 | 15060085, 9827430
Fatty Acid Beta Oxidation (C10Dc->C8Dc) | CoA + H2O + NAD+ + O2 + Sebacoyl Coenzyme A → acetyl-CoA + H+ + H2O2 + NADH + Suberyl Coenzyme A | peroxisome | - | ACAA1 and EHHADH and HSD17B4 and ACOX1 | 15060085, 9827430
Fatty Acid Beta Oxidation (C8Dc->C6Dc), Peroxisomal | CoA + H2O + NAD+ + O2 + Suberyl Coenzyme A → acetyl-CoA + H+ + H2O2 + NADH + Adipoyl Coenzyme A | peroxisome | - | ACAA1 and EHHADH and HSD17B4 and ACOX1 | 15060085, 9827430
Production of Adipoyl Carnitine | L-carnitine + Adipoyl Coenzyme A ⇌ CoA + Adipoyl Carnitine | peroxisome | - | CROT | 15060085, 20560540
Thioesterification of Adipoyl Coenzyme A for Release into Cytosol | H2O + Adipoyl Coenzyme A → CoA + H+ + Adipic Acid | peroxisome | - | ACOT8 | 15007068, 18538142
Fatty Acid Beta Oxidation (C6Dc->C4Dc), Peroxisomal | CoA + H2O + NAD+ + O2 + Adipoyl Coenzyme A → acetyl-CoA + H+ + H2O2 + NADH + succinyl-CoA | peroxisome | - | ACAA1 and EHHADH and HSD17B4 and ACOX1 | 15060085, 9827430
Production of Succinyl Carnitine | L-carnitine + succinyl-CoA ⇌ CoA + Succinyl Carnitine | peroxisome | - | CROT | 15060085, 20560540
Thioesterification of Succinyl Coenzyme A for Release into Cytosol | H2O + succinyl-CoA → CoA + H+ + succinate | peroxisome | 3.1.2.3 | ACOT8 | 15007068, 18538142
Formation of 3-Hydroxy-Adipoyl Coa | H2O + O2 + Adipoyl Coenzyme A → H2O2 + 3-Hydroxy-Adipoyl Coenzyme A | peroxisome | 1.3.3.6, 4.2.1.17 | (EHHADH and ACOX1) or (ECH1 and ACOX1) | 2739576
Thioesterification of Suberyl Coenzyme A for Release into Cytosol | H2O + Suberyl Coenzyme A → CoA + H+ + Suberic Acid | peroxisome | - | ACOT8 | 15007068, 18538142
Production of Suberyl Carnitine | L-carnitine + Suberyl Coenzyme A ⇌ CoA + Suberyl Carnitine | peroxisome | - | CROT | 15060085, 20560540
Formation of 3-Hydoxy-Suberyl Coa | H2O + O2 + Suberyl Coenzyme A → H2O2 + 3-Hydoxy-Suberyl Coenzyme A | peroxisome | 1.3.3.6, 4.2.1.17 | (EHHADH and ACOX1) or (ECH1 and ACOX1) | -
Production of Sebacoyl Carnitine | L-carnitine + Sebacoyl Coenzyme A ⇌ CoA + Sebacoyl Carnitine | peroxisome | - | CROT | 15060085, 20560540
Thioesterification of Sebacoylcoa for Release into Cytosol | H2O + Sebacoyl Coenzyme A → CoA + H+ + Sebacicacid | peroxisome | - | ACOT8 | 15007068, 18538142
Formation of 3-Hydroxy-Sebacoyl Coa | H2O + O2 + Sebacoyl Coenzyme A → H2O2 + 3-Hydroxy-Sebacoyl Coenzyme A | peroxisome | 1.3.3.6, 4.2.1.17 | (EHHADH and ACOX1) or (ECH1 and ACOX1) | 8295400, 14708889, 1444166
Production of Dodecanedioyl Carnitine | L-carnitine + Dodecanedioyl Coenzyme A ⇌ CoA + Dodecanedioyl Carnitine | peroxisome | - | CROT | 15060085, 20560540
Transport of 3-Hydroxyisovalerylcoa from Mitochondria into the Cytosol | 3-Hydroxyisovaleryl Coenzyme A [mitochondria] ⇌ 3-Hydroxyisovaleryl Coenzyme A [cytosol] | several | - | DBI | 20511713, 11859412, 16908521, 8001684
(3-Hydroxyisovalerylcoa->3-Hydroxyisovalerylcarnitine) | L-carnitine + 3-Hydroxyisovaleryl Coenzyme A ⇌ CoA + 3-Hydroxy-Isovaleryl Carnitine | cytosol | - | CPT1A or CPT1C or CPT1B | -
Transport of Isovaleryl Coenzyme A from Mitochondria into Cytosol | isovaleryl-CoA [mitochondria] → isovaleryl-CoA [cytosol] | several | - | DBI | 20511713, 11859412, 16908521, 8001684
Production of Isovalerylcarnitine | L-carnitine + isovaleryl-CoA ⇌ CoA + Isovaleryl Carnitine | cytosol | - | CPT1A or CPT1C or CPT1B | 20807522, 20591710
Uptake of Vaccenic Acid | ATP [cytosol] + cis-vaccenic acid [extracellular] + CoA [cytosol] → AMP [cytosol] + PPi [cytosol] + 11-Octadecenoyl Coenzyme A [cytosol] | several | - | SLC27A5 or SLC27A1 or SLC27A3 or SLC27A4 | 16868315, 17901542, 17495600
Transport of 11-Octadecenoyl Carnitine into the Mitochondrial Matrix | L-carnitine + 11-Octadecenoyl Coenzyme A ⇌ CoA + 11-Octadecenoyl Carnitine | cytosol | - | CPT1A or CPT1C or CPT1B | -
Transport of 11-Octadecenoyl Carnitine into the Mitochondrial Matrix | 11-Octadecenoyl Carnitine [cytosol] ⇌ 11-Octadecenoyl Carnitine [mitochondria] | several | - | SLC25A20 | -
Hydrolysis of Fatty Acyl Coenzyme A (14:1) | H2O + Tetradecenoyl Coenzyme A (N-C14:1) → (9E)-tetradecenoic acid + CoA + H+ | cytosol | - | ACOT1 | -
Dehydrogenation of Heptadecanoyl Coa | FAD + heptadecanoyl-CoA → FADH2 + Trans-Delta-2-Heptadecanoyl Coenzyme A | mitochondria | 1.3.8.8 | ACADL | -
Hydrolysis of Heptadecenoyl Coa | H2O + Trans-Delta-2-Heptadecanoyl Coenzyme A → CoA + H+ + Trans-Delta-2-Heptadecanoic Acid | mitochondria | 3.1.2.2 | ACOT7 or ACOT8 or ACOT13 or ACOT2 | 11755680
Hydrolysis of Trans, Cis, Cis-2, 11, 14-Eicosatrienoyl Coenzyme A to Trans, Cis, Cis-2, 11, 14-Eicosatrienoic Acid | H2O + trans,cis,cis-2,11,14-eicosatrienoyl-CoA → CoA + H+ + Trans,Cis,Cis-2,11,14-Eicosatrienoic Acid | cytosol | 3.1.2.2 | ACOT7 or ACOT13 or ACOT11 or ACOT1 | 11755680
Electron Transfer Flavoprotein | FADH2 + Electron Transfer Flavoprotein Oxidized → FAD + Electron Transfer Flavoprotein Reduced | mitochondria | - | ETFB and ETFA | 3170610, 7601336
Electron Transfer Flavoprotein-Ubiquinone Oxidoreductase | ubiquinone + Electron Transfer Flavoprotein Reduced → ubiquinol + Electron Transfer Flavoprotein Oxidized | mitochondria | 1.5.5.1 | ETFDH | 10444348, 12049629
Boundary reactions, cytosol, closed by default: Tetradecadienoyl Coenzyme A.

Subsystem: Fatty acid oxidation